One subsystem of Pseudomonas_syringae_pv__tomato_DC3000_SEED_model (roschlec/phdproject), a genome-scale metabolic model of Pseudomonas syringae: 12 reactions and 12 genes.
The model file names no subsystems; reactions are grouped by the subsystem or pathway that their identifiers have in BiGG, VMH, KEGG or MetaCyc, so a group may be only a fragment of its pathway.

- 2,3-Dihydroxy-isovalerate → H2O + 3-Methyl-2-oxobutanoate in the cytosol_0. 2,3-Dihydroxy-3-methylbutanoate hydro-lyase (EC 4.2.1.9), encoded by fig|6666666.380013.peg.5380.
- H2O + 3-Methyl-2-oxobutanoate + 5-10-Methylenetetrahydrofolate ⇌ Tetrahydrofolate + 2-Dehydropantoate in the cytosol_0. 5 10 Methylenetetrahydrofolate 3 methyl 2 oxobutanoate hydroxymethyltransferase (EC 2.1.2.11), encoded by fig|6666666.380013.peg.1020 or fig|6666666.380013.peg.5174.
- NADP + Pantoate ⇌ NADPH + H+ + 2-Dehydropantoate in the cytosol_0. Pantoate NADP plus 2 oxidoreductase (EC 1.1.1.169), encoded by (fig|6666666.380013.peg.2390 or fig|6666666.380013.peg.4665) or (fig|6666666.380013.peg.4665 or fig|6666666.380013.peg.2390).
- H2O + Pantetheine ⇌ PAN + Cysteamine in the cytosol_0. pantetheine amidohydrolase (EC 3.5.1.92), encoded by fig|6666666.380013.peg.1932.
- ATP + PAN ⇌ ADP + H+ + 4-phosphopantothenate in the cytosol_0. ATP:pantothenate 4'-phosphotransferase (EC 2.7.1.33), encoded by fig|6666666.380013.peg.656.
- CTP + L-Cysteine + 4-phosphopantothenate → PPi + CMP + 2 H+ + (R)-4'-Phosphopantothenoyl-L-cysteine in the cytosol_0. 4 Phosphopantothenate L cysteine ligase (EC 6.3.2.5), encoded by fig|6666666.380013.peg.95.
- H+ + (R)-4'-Phosphopantothenoyl-L-cysteine → CO2 + Phosphopantetheine in the cytosol_0. N-[(R)-4'-Phosphopantothenoyl]-L-cysteine carboxy-lyase (EC 4.1.1.36), encoded by fig|6666666.380013.peg.95 and fig|6666666.380013.peg.95.
- ATP + Phosphopantetheine ⇌ PPi + Dephospho-CoA in the cytosol_0. ATP:pantetheine-4'-phosphate adenylyltransferase (EC 2.7.7.3), encoded by fig|6666666.380013.peg.459.
- ATP + Dephospho-CoA → ADP + CoA + H+ in the cytosol_0. ATP:dephospho-CoA 3'-phosphotransferase (EC 2.7.1.24), encoded by fig|6666666.380013.peg.982.
- ATP + L-Cysteine + 4-phosphopantothenate → PPi + AMP + 2 H+ + (R)-4'-Phosphopantothenoyl-L-cysteine in the cytosol_0. 4 Phosphopantothenate L cysteine ligase (EC 6.3.2.5, 6.3.2.51), encoded by fig|6666666.380013.peg.95.
- H2O + ACP → 2 H+ + Phosphopantetheine + apo-ACP in the cytosol_0. [Acyl-carrier-protein] 4'-pantetheine-phosphohydrolase (EC 3.1.4.14), encoded by fig|6666666.380013.peg.4626.
- CoA + apo-ACP ⇌ Adenosine 3-5-bisphosphate + ACP in the cytosol_0. CoA:apo-[acyl-carrier-protein] pantetheinephosphotransferase (EC 2.7.8.-, 2.7.8.7), encoded by fig|6666666.380013.peg.1769.

Genes: fig|6666666.380013.peg.95, fig|6666666.380013.peg.5380, fig|6666666.380013.peg.982, fig|6666666.380013.peg.459, fig|6666666.380013.peg.4626, fig|6666666.380013.peg.1769, fig|6666666.380013.peg.656, fig|6666666.380013.peg.1932, fig|6666666.380013.peg.2390, fig|6666666.380013.peg.4665, fig|6666666.380013.peg.1020, fig|6666666.380013.peg.5174

Subsystem: Pantothenate and CoA biosynthesis